H. lacustris strain haep (asaldivar93/haematococcus_lacustris): G_Drug metabolism - other enzymes
Organism: an organism or community that the file does not name
3 reactions and 3 genes.

1. 6-thioinosine 5'-monophosphate:NAD oxidoreductase, EC 1.1.1.205
   6-Thioinosine-5'-monophosphate + H2O + Nicotinamide adenine dinucleotide => 6-Thioxanthine 5'-monophosphate + H+ + Nicotinamide adenine dinucleotide - reduced  (cytoplasm)
   Genes: KAL6754721.1
   MetaNetX MNXR95106

2. alpha-fluoro-beta-ureidopropionic acid amidohydrolase, EC 3.5.1.6
   alpha-Fluoro-beta-ureidopropionic acid + H+ + H2O => alpha-Fluoro-beta-alanine + CO2 + Ammonium  (cytoplasm)
   Genes: KAL6753297.1
   MetaNetX MNXR95504

3. cytochrome P-450 reductase, cytosol, EC 1.6.2.4
   Oxidized flavoprotein (cytochrome P-450) + H+ + Nicotinamide adenine dinucleotide phosphate - reduced <=> Reduced flavoprotein (cytochrome P-450) + Nicotinamide adenine dinucleotide phosphate  (cytoplasm)
   Genes: KAL6746710.1
   MetaNetX MNXR109319

Genes: KAL6754721.1, KAL6753297.1, KAL6746710.1